Empty model structure (CompBtBs/DenoisingFBA): Pyruvate metabolism
Organism: an organism or community that the file does not name
3 reactions and 3 genes.
The model file names no subsystems; reactions are grouped by the subsystem or pathway that their identifiers have in BiGG, VMH, KEGG or MetaCyc, so a group may be only a fragment of its pathway.

1. ME2 (ME1m), EC 1.1.1.38, 1.1.1.39
   malatem + NADm -> CO2m + NADHm + pyruvatem  (mitochondrium)
   Genes: G_ENSG00000082212 [ME2]

2. PC (PCm), EC 6.4.1.1
   ATPm + HCO3m + pyruvatem -> ADPm + Hm + OAAm + Pim  (mitochondrium)
   Genes: G_ENSG00000173599 [PC]

3. ME3 (ME2m), EC 1.1.1.40
   malatem + NADPm -> CO2m + NADPHm + pyruvatem  (mitochondrium)
   Genes: G_ENSG00000151376 [ME3]